GLU transport in Acinetobacter baumannii strain 405416.6
Subsystem of iCN718 strain model 405416.6, a genome-scale metabolic model of Acinetobacter baumannii strain 405416.6. It holds 3 reactions and 6 genes.

- ATP C10H12N5O13P3 [cytosol] + L-Glutamate [extracellular space] + H2O [cytosol] -> ADP C10H12N5O10P2 [cytosol] + L-Glutamate [cytosol] + H+ [cytosol] + Phosphate [cytosol]. L-glutamate transport via ABC system (EC 3.6.3.21), encoded by artP and ABAYE2160 and ABAYE2161 and ABAYE2159.
- L-Glutamate [cytosol] -> L-Glutamate [endoplasmic reticulum]. Intracellular transport, no gene assigned.
- L-Glutamate [extracellular space] + Sodium [extracellular space] -> L-Glutamate [cytosol] + Sodium [cytosol]. Na+/glutamate symport, encoded by ABAYE1309 or ABAYE2187.

Genes: artP, ABAYE2160, ABAYE2161, ABAYE2159, ABAYE1309, ABAYE2187